alkane biosynthesis II in an organism or community that the file does not name
Subsystem of GCA_003086375-draft (mjrimon/Sulfolobus-panGEM), a genome-scale metabolic model of an organism or community that the file does not name. It holds 33 reactions and 1 gene.

- ATP + CoA + Butyrate -> H+ + AMP + PPi + Butyryl-CoA in the cytosol. Butanoate:CoA ligase (AMP-forming) (EC 6.2.1.2, 6.2.1.3), encoded by PVU70604.1.
- ATP + CoA + Palmitate -> H+ + AMP + PPi + Palmitoyl-CoA in the cytosol. Palmitate:CoA ligase (AMP-forming) (EC 6.2.1.2, 6.2.1.3), encoded by PVU70604.1.
- ATP + CoA + fa1 -> AMP + PPi + fa1coa in the cytosol. FACOAL140(ISO) (EC 6.2.1.2, 6.2.1.3), encoded by PVU70604.1.
- ATP + CoA + fa4 -> AMP + PPi + fa4coa in the cytosol. FACOAL150(anteiso) (EC 6.2.1.2, 6.2.1.3), encoded by PVU70604.1.
- ATP + CoA + fa3 -> AMP + PPi + fa3coa in the cytosol. FACOAL150(ISO) (EC 6.2.1.2, 6.2.1.3), encoded by PVU70604.1.
- ATP + CoA + fa6 -> AMP + PPi + fa6coa in the cytosol. FACOAL160(ISO) (EC 6.2.1.2, 6.2.1.3), encoded by PVU70604.1.
- ATP + CoA + fa12 -> AMP + PPi + fa12coa in the cytosol. FACOAL170(anteiso) (EC 6.2.1.2, 6.2.1.3), encoded by PVU70604.1.
- ATP + CoA + fa11 -> AMP + PPi + fa11coa in the cytosol. FACOAL170(ISO) (EC 6.2.1.2, 6.2.1.3), encoded by PVU70604.1.
- ATP + CoA + Myristic acid -> H+ + AMP + PPi + Myristoyl-CoA in the cytosol. acyl-coenzyme A ligase (EC 6.2.1.2, 6.2.1.3), encoded by PVU70604.1.
- ATP [cytosol] + CoA [cytosol] + H+ [extracellular space] + Decanoate [extracellular space] -> 2 H+ [cytosol] + AMP [cytosol] + PPi [cytosol] + Decanoyl-CoA [cytosol]. fatty-acid-CoA ligase (decanoate transport via vectoral Co-A coupling) (EC 6.2.1.2, 6.2.1.3), encoded by PVU70604.1.
- ATP [cytosol] + CoA [cytosol] + H+ [extracellular space] + ddca [extracellular space] -> 2 H+ [cytosol] + AMP [cytosol] + PPi [cytosol] + Lauroyl-CoA [cytosol]. fatty-acid-CoA ligase (dodecanoate transport via vectoral Co-A coupling) (EC 6.2.1.2, 6.2.1.3), encoded by PVU70604.1.
- ATP [cytosol] + CoA [cytosol] + H+ [extracellular space] + Myristic acid [extracellular space] -> 2 H+ [cytosol] + AMP [cytosol] + PPi [cytosol] + Myristoyl-CoA [cytosol]. fatty-acid-CoA ligase (tetradecanoate transport via vectoral Co-A coupling) (EC 6.2.1.2, 6.2.1.3), encoded by PVU70604.1.
- ATP [cytosol] + CoA [cytosol] + H+ [extracellular space] + tetradecenoate [extracellular space] -> H+ [cytosol] + AMP [cytosol] + PPi [cytosol] + Tetradecenoyl-CoA [cytosol]. fatty-acid-CoA ligase (tetradecenoate transport via vectoral Co-A coupling) (EC 6.2.1.2, 6.2.1.3), encoded by PVU70604.1.
- ATP [cytosol] + CoA [cytosol] + H+ [extracellular space] + Palmitate [extracellular space] -> 2 H+ [cytosol] + AMP [cytosol] + PPi [cytosol] + Palmitoyl-CoA [cytosol]. fatty-acid-CoA ligase (hexadecanoate transport via vectoral Co-A coupling) (EC 6.2.1.2, 6.2.1.3), encoded by PVU70604.1.
- ATP [cytosol] + CoA [cytosol] + H+ [extracellular space] + hexadecenoate [extracellular space] -> H+ [cytosol] + AMP [cytosol] + PPi [cytosol] + Hexadecenoyl-CoA [cytosol]. fatty-acid-CoA ligase (hexadecenoate transport via vectoral Co-A coupling) (EC 6.2.1.2, 6.2.1.3), encoded by PVU70604.1.
- ATP [cytosol] + CoA [cytosol] + H+ [extracellular space] + ocdca [extracellular space] -> 2 H+ [cytosol] + AMP [cytosol] + PPi [cytosol] + strcoa [cytosol]. fatty-acid-CoA ligase (octadecanoate transport via vectoral Co-A coupling) (EC 6.2.1.2, 6.2.1.3), encoded by PVU70604.1.
- ATP [cytosol] + CoA [cytosol] + H+ [extracellular space] + octadecenoate [extracellular space] -> H+ [cytosol] + AMP [cytosol] + PPi [cytosol] + Octadecenoyl-CoA [cytosol]. fatty-acid-CoA ligase (octadecenoate transport via vectoral Co-A coupling) (EC 6.2.1.2, 6.2.1.3), encoded by PVU70604.1.
- ATP [cytosol] + CoA [cytosol] + H+ [extracellular space] + Hexanoate [extracellular space] -> 2 H+ [cytosol] + AMP [cytosol] + PPi [cytosol] + Hexanoyl-CoA [cytosol]. fatty-acid-CoA ligase (hexanoate transport via vectoral Co-A coupling) (EC 6.2.1.2, 6.2.1.3), encoded by PVU70604.1.
- ATP [cytosol] + CoA [cytosol] + H+ [extracellular space] + octanoate [extracellular space] -> 2 H+ [cytosol] + AMP [cytosol] + PPi [cytosol] + Octanoyl-CoA [cytosol]. fatty-acid-CoA ligase (octanoate transport via vectoral Co-A coupling) (EC 6.2.1.2, 6.2.1.3), encoded by PVU70604.1.
- ATP + CoA + octanoate -> H+ + AMP + PPi + Octanoyl-CoA in the cytosol. octanoyl-CoA ligase (EC 6.2.1.2, 6.2.1.3), encoded by PVU70604.1.
- ATP + CoA + octadecynoate -> AMP + PPi + Octadecynoyl-CoA in the cytosol. fatty-acid--CoA ligase (octadecynoate) (EC 6.2.1.2, 6.2.1.3), encoded by PVU70604.1.
- ATP + CoA + ocdca -> H+ + AMP + PPi + strcoa in the cytosol. acyl-coenzyme A ligase (EC 6.2.1.2, 6.2.1.3), encoded by PVU70604.1.
- ATP + CoA + ddca -> H+ + AMP + PPi + Lauroyl-CoA in the cytosol. acyl-coenzyme A ligase (EC 6.2.1.2, 6.2.1.3), encoded by PVU70604.1.
- ATP + CoA + Decanoate -> H+ + AMP + PPi + Decanoyl-CoA in the cytosol. fatty-acid--CoA ligase (decanoate), peroxisomal (EC 6.2.1.2, 6.2.1.3), encoded by PVU70604.1.
- ATP + CoA + Fatty acid (Iso-C16:1) <-> H+ + AMP + PPi + Iso-C16:1 CoA in the cytosol. fatty-acid--CoA ligase (Iso-C16:1) (EC 6.2.1.2, 6.2.1.3), encoded by PVU70604.1.
- ATP + CoA + Fatty acid (Anteiso-C17:1) <-> H+ + AMP + PPi + Anteiso-C17:1 CoA in the cytosol. fatty-acid--CoA ligase (anteiso-C17:1) (EC 6.2.1.2, 6.2.1.3), encoded by PVU70604.1.
- ATP + CoA + Fatty acid (Iso-C17:1) <-> H+ + AMP + PPi + Iso-C17:1 CoA in the cytosol. fatty-acid--CoA ligase (Iso-C17:1) (EC 6.2.1.2, 6.2.1.3), encoded by PVU70604.1.
- ATP + CoA + fa1 -> AMP + PPi + Iso-C14:0 CoA in the cytosol. fatty-acid--CoA ligase (Iso-C14:0) (EC 6.2.1.2, 6.2.1.3), encoded by PVU70604.1.
- ATP + CoA + fa4 -> AMP + PPi + Anteiso-C15:0 CoA in the cytosol. fatty-acid--CoA ligase (anteiso-C15:0) (EC 6.2.1.2, 6.2.1.3), encoded by PVU70604.1.
- ATP + CoA + fa3 -> AMP + PPi + Iso-C15:0 CoA in the cytosol. fatty-acid--CoA ligase (Iso-C15:0) (EC 6.2.1.2, 6.2.1.3), encoded by PVU70604.1.
- ATP + CoA + fa6 -> AMP + PPi + Iso-C16:0 CoA in the cytosol. fatty-acid--CoA ligase (Iso-C16:0) (EC 6.2.1.2, 6.2.1.3), encoded by PVU70604.1.
- ATP + CoA + fa11 -> AMP + PPi + Iso-C17:0 CoA in the cytosol. fatty-acid--CoA ligase (Iso-C17:0) (EC 6.2.1.2, 6.2.1.3), encoded by PVU70604.1.
- ATP + CoA + Oleate -> H+ + AMP + PPi + cis-octadec-9-enoyl-coa in the cytosol. acyl coa transferase (c18:1(c9)) (EC 6.2.1.2, 6.2.1.3), encoded by PVU70604.1.